One subsystem of Core_model_1_0_0_alpha (Subasree514/Flux_Simulations), a genome-scale metabolic model of an organism or community that the file does not name: 4 reactions.

- L-Serine + H+ -> CARBON-DIOXIDE + ETHANOL-AMINE in the cytoplasm. RXN-5641:NIL (EC 4.1.1.-), no gene assigned.
- ATP + ETHANOL-AMINE -> H+ + PHOSPHORYL-ETHANOLAMINE + ADP in the cytoplasm. ETHANOLAMINE-KINASE-RXN:Ethanolamine kinase (EC 2.7.1.82), no gene assigned.
- S-ADENOSYLMETHIONINE + N-methylethanolamine phosphate -> N-dimethylethanolamine phosphate + ADENOSYL-HOMO-CYS + H+ in the cytoplasm. RXN-5642:NIL (EC 2.1.1.103), no gene assigned.
- N-dimethylethanolamine phosphate + S-ADENOSYLMETHIONINE -> PHOSPHORYL-CHOLINE + ADENOSYL-HOMO-CYS + H+ in the cytoplasm. RXN-5643:NIL (EC 2.1.1.103), no gene assigned.

Subsystem: choline biosynthesis I